One subsystem of 376_genome (pavan-kumar-s/community_modelling), a genome-scale metabolic model of an organism or community that the file does not name: 13 reactions and 7 genes.

- NAD + L-Malate => CO2 + Pyruvate + NADH in the cytosol. (S)-malate:NAD+ oxidoreductase (decarboxylating) (EC 1.1.1.38), no gene assigned.
- Pyruvate + ATP + Phosphate => 2 H+ + AMP + PPi + Phosphoenolpyruvate in the cytosol. ATP:pyruvate,phosphate phosphotransferase (EC 2.7.9.1), encoded by NODE_3_343637_340974.
- CO2 + H2O + Phosphoenolpyruvate => H+ + Phosphate + Oxaloacetate in the cytosol. phosphate:oxaloacetate carboxy-lyase (adding phosphate;phosphoenolpyruvate-forming) (EC 4.1.1.31), no gene assigned.
- H+ + Oxaloacetate => CO2 + Pyruvate in the cytosol. oxaloacetate carboxy-lyase (pyruvate-forming) (EC 1.1.1.40), encoded by (NODE_5_247994_246921 or NODE_5_227556_228674) and NODE_7_108799_110016.
- 2-Oxoglutarate + L-Alanine <=> Pyruvate + L-Glutamate in the cytosol. L-Alanine:2-oxoglutarate aminotransferase (EC 2.6.1.2), encoded by NODE_10_140831_141982.
- 2-Oxoglutarate + L-Aspartate <=> L-Glutamate + Oxaloacetate in the cytosol. L-Aspartate:2-oxoglutarate aminotransferase (EC 2.6.1.1), encoded by NODE_1_1491971_1493128.
- 2-Oxoglutarate + L-Phenylalanine <=> L-Glutamate + Phenylpyruvate in the cytosol. L-Phenylalanine:2-oxoglutarate aminotransferase (EC 2.6.1.1, 2.6.1.57, 2.6.1.27), encoded by NODE_1_1491971_1493128 or NODE_10_140831_141982.
- 2-Oxoglutarate + L-Tyrosine <=> L-Glutamate + p-hydroxyphenylpyruvate in the cytosol. L-Tyrosine:2-oxoglutarate aminotransferase (EC 2.6.1.1), encoded by NODE_1_1491971_1493128 or NODE_10_140831_141982.
- 2-Oxoglutarate + L-Cysteine <=> L-Glutamate + Mercaptopyruvate in the cytosol. L-Cysteine:2-oxoglutarate aminotransferase (EC 2.6.1.1), encoded by NODE_1_1491971_1493128.
- 2-Oxoglutarate + L-Cysteate <=> L-Glutamate + 3-Sulfopyruvate in the cytosol. L-Cysteate:2-oxoglutarate aminotransferase (EC 2.6.1.1), encoded by NODE_1_1491971_1493128.
- 2-Oxoglutarate + 3-Sulfinoalanine <=> L-Glutamate + 3-Sulfinopyruvate in the cytosol. 3-Sulfino-L-alanine:2-oxoglutarate aminotransferase (EC 2.6.1.1), encoded by NODE_1_1491971_1493128.
- 2-Oxoglutarate + (2S,4R)-2-amino-4-hydroxypentanedioate <=> L-Glutamate + (2R)-2-hydroxy-4-oxopentanedioate in the cytosol. L-erythro-4-Hydroxyglutamate:2-oxoglutarate aminotransferase (EC 2.6.1.1), encoded by NODE_1_1491971_1493128.
- NAD + L-Malate <=> H+ + NADH + Oxaloacetate in the cytosol. (S)-malate:NAD+ oxidoreductase (EC 1.1.1.37), encoded by NODE_10_160814_161731.

Genes: NODE_3_343637_340974, NODE_5_247994_246921, NODE_5_227556_228674, NODE_7_108799_110016, NODE_10_140831_141982, NODE_10_160814_161731, NODE_1_1491971_1493128

Subsystem: C4 photosynthetic carbon assimilation cycle, NAD-ME type